A KEGG organism pathway
Organism: Pyrobaculum ferrireducens (Prokaryotes > Archaea > Thermoproteota > Pyrobaculum) (part 3 of 4)
Genes are placed on KEGG's reference pathway by orthology. The organism may not use every step.

Reaction sequence 47:
(5) Cyclic dehypoxanthine futalosine <=> 1,4-Dihydroxy-6-naphthoate. Cyclic dehypoxanthine futalosine <=> 1,4-Dihydroxy-6-naphthoate + Glycerone (R08589, EC 4.1.99.29). Catalysed by 5,8-dihydroxy-2-naphthoate synthase: P186_2679.

Reaction sequence 48 (genes listed for only part of it):
(1) 5-(2-Hydroxyethyl)-4-methylthiazole <=> 4-Methyl-5-(2-phosphooxyethyl)thiazole. Reaction R04448. No gene is listed for this step.
(2) New starting compound: 4-Amino-5-hydroxymethyl-2-methylpyrimidine <=> 4-Amino-2-methyl-5-(phosphooxymethyl)pyrimidine. ATP + 4-Amino-5-hydroxymethyl-2-methylpyrimidine <=> ADP + 4-Amino-2-methyl-5-(phosphooxymethyl)pyrimidine (R03471, EC 2.7.1.49). Catalysed by hydroxymethylpyrimidine kinase / phosphomethylpyrimidine kinase / thiamine-phosphate diphosphorylase: P186_2074.
(3) 4-Amino-2-methyl-5-(phosphooxymethyl)pyrimidine <=> 4-Amino-5-hydroxymethyl-2-methylpyrimidine diphosphate. Reaction R04509 (P186_2074), as in step 4 of reaction sequence 38.
(4) 4-Amino-5-hydroxymethyl-2-methylpyrimidine diphosphate + 4-Methyl-5-(2-phosphooxyethyl)thiazole <=> Thiamin monophosphate. 4-Amino-5-hydroxymethyl-2-methylpyrimidine diphosphate + 4-Methyl-5-(2-phosphooxyethyl)thiazole <=> Diphosphate + Thiamin monophosphate (R03223, EC 2.5.1.3). Catalysed by hydroxymethylpyrimidine kinase / phosphomethylpyrimidine kinase / thiamine-phosphate diphosphorylase: P186_2074.

Reaction sequence 49 (genes listed for only part of it):
(1) 3-Phospho-D-glycerate <=> 3-Phosphonooxypyruvate. 3-Phospho-D-glycerate + NAD+ <=> 3-Phosphonooxypyruvate + NADH + H+ (R01513, EC 1.1.1.95). Catalysed by D-3-phosphoglycerate dehydrogenase / 2-oxoglutarate reductase: P186_1295.
(2) 3-Phosphonooxypyruvate <=> O-Phospho-L-serine. Reaction R04173. No gene is listed for this step.
(3) O-Phospho-L-serine <=> L-Serine. O-Phospho-L-serine + H2O <=> L-Serine + Orthophosphate (R00582, EC 3.1.3.3). Catalysed by phosphoserine phosphatase: P186_0253.

Reaction sequence 50 (genes listed for only part of it):
(1) Siroheme <=> 12,18-Didecarboxysiroheme. Reaction R12000. No gene is listed for this step.
(2) 12,18-Didecarboxysiroheme <=> Fe-coproporphyrin III (R12001). Catalysed by Fe-coproporphyrin III synthase: P186_2095.
(3) Fe-coproporphyrin III <=> Heme. Fe-coproporphyrin III + 2 S-Adenosyl-L-methionine <=> Heme + 2 CO2 + 2 5'-Deoxyadenosine + 2 L-Methionine (R12002, EC 1.3.98.6). Catalysed by AdoMet-dependent heme synthase: P186_2108.

Further reactions:
- Acetoacetyl-[acp] <=> (3R)-3-Hydroxybutanoyl-[acyl-carrier protein]. (3R)-3-Hydroxybutanoyl-[acyl-carrier protein] + NADP+ <=> Acetoacetyl-[acp] + NADPH + H+ (R04533, EC 1.1.1.100). Catalysed by 3-oxoacyl-[acyl-carrier protein] reductase: P186_0363, P186_1698, P186_2274.
- 3-Oxohexanoyl-[acp] <=> (3R)-3-Hydroxyhexanoyl-[acyl-carrier protein]. (3R)-3-Hydroxyhexanoyl-[acyl-carrier protein] + NADP+ <=> 3-Oxohexanoyl-[acp] + NADPH + H+ (R04953, EC 1.1.1.100). Catalysed by 3-oxoacyl-[acyl-carrier protein] reductase: P186_0363, P186_1698, P186_2274.
- 3-Oxooctanoyl-[acp] <=> (3R)-3-Hydroxyoctanoyl-[acyl-carrier protein]. (3R)-3-Hydroxyoctanoyl-[acyl-carrier protein] + NADP+ <=> 3-Oxooctanoyl-[acp] + NADPH + H+ (R04536, EC 1.1.1.100). Catalysed by 3-oxoacyl-[acyl-carrier protein] reductase: P186_0363, P186_1698, P186_2274.
- 3-Oxodecanoyl-[acp] <=> (3R)-3-Hydroxydecanoyl-[acyl-carrier protein]. (3R)-3-Hydroxydecanoyl-[acyl-carrier protein] + NADP+ <=> 3-Oxodecanoyl-[acp] + NADPH (R04534, EC 1.1.1.100). Catalysed by 3-oxoacyl-[acyl-carrier protein] reductase: P186_0363, P186_1698, P186_2274.
- 3-Oxododecanoyl-[acp] <=> (3R)-3-Hydroxydodecanoyl-[acyl-carrier protein]. (3R)-3-Hydroxydodecanoyl-[acyl-carrier protein] + NADP+ <=> 3-Oxododecanoyl-[acp] + NADPH + H+ (R04964, EC 1.1.1.100). Catalysed by 3-oxoacyl-[acyl-carrier protein] reductase: P186_0363, P186_1698, P186_2274.
- 3-Oxotetradecanoyl-[acp] <=> (3R)-3-Hydroxytetradecanoyl-[acyl-carrier protein]. (3R)-3-Hydroxytetradecanoyl-[acyl-carrier protein] + NADP+ <=> 3-Oxotetradecanoyl-[acp] + NADPH + H+ (R04566, EC 1.1.1.100). Catalysed by 3-oxoacyl-[acyl-carrier protein] reductase: P186_0363, P186_1698, P186_2274.
- 3-Oxohexadecanoyl-[acp] <=> (3R)-3-Hydroxypalmitoyl-[acyl-carrier protein]. (3R)-3-Hydroxypalmitoyl-[acyl-carrier protein] + NADP+ <=> 3-Oxohexadecanoyl-[acp] + NADPH + H+ (R04543, EC 1.1.1.100). Catalysed by 3-oxoacyl-[acyl-carrier protein] reductase: P186_0363, P186_1698, P186_2274.
- 3-Oxopalmitoyl-CoA <=> Tetradecanoyl-CoA + Acetyl-CoA. Tetradecanoyl-CoA + Acetyl-CoA <=> CoA + 3-Oxopalmitoyl-CoA (R03991, EC 2.3.1.16). Catalysed by acetyl-CoA acyltransferase: P186_0831.
- 3-Oxotetradecanoyl-CoA <=> Lauroyl-CoA + Acetyl-CoA. Lauroyl-CoA + Acetyl-CoA <=> CoA + 3-Oxotetradecanoyl-CoA (R03858, EC 2.3.1.16). Catalysed by acetyl-CoA acyltransferase: P186_0831.
- 3-Oxododecanoyl-CoA <=> Decanoyl-CoA + Acetyl-CoA. Decanoyl-CoA + Acetyl-CoA <=> CoA + 3-Oxododecanoyl-CoA (R04742, EC 2.3.1.16). Catalysed by acetyl-CoA acyltransferase: P186_0831.
- 3-Oxodecanoyl-CoA <=> Octanoyl-CoA + Acetyl-CoA. Octanoyl-CoA + Acetyl-CoA <=> CoA + 3-Oxodecanoyl-CoA (R03778, EC 2.3.1.16). Catalysed by acetyl-CoA acyltransferase: P186_0831.
- 3-Oxooctanoyl-CoA <=> Hexanoyl-CoA + Acetyl-CoA. Hexanoyl-CoA + Acetyl-CoA <=> CoA + 3-Oxooctanoyl-CoA (R04747, EC 2.3.1.16). Catalysed by acetyl-CoA acyltransferase: P186_0831.
- 3-Oxohexanoyl-CoA <=> Butanoyl-CoA + Acetyl-CoA. Acetyl-CoA + Butanoyl-CoA <=> CoA + 3-Oxohexanoyl-CoA (R01177, EC 2.3.1.16, 2.3.1.9). Catalysed by acetyl-CoA C-acetyltransferase: P186_0420, P186_1133, P186_1134, P186_1140, P186_2589, P186_2686; acetyl-CoA acyltransferase: P186_0831.
- Propenoyl-CoA <=> Propanoyl-CoA. Propanoyl-CoA + NADP+ <=> Propenoyl-CoA + NADPH + H+ (R00919, EC 1.3.1.84). Catalysed by acryloyl-coenzyme A reductase: P186_0181.
- Catechol <=> 2-Hydroxymuconate semialdehyde. Catechol + Oxygen <=> 2-Hydroxymuconate semialdehyde (R00816, EC 1.13.11.2). Catalysed by catechol 2,3-dioxygenase: P186_1887.
- 4-Methylcatechol <=> 2-Hydroxy-5-methyl-cis,cis-muconic semialdehyde. 4-Methylcatechol + Oxygen <=> 2-Hydroxy-5-methyl-cis,cis-muconic semialdehyde (R05295, EC 1.13.11.2). Catalysed by catechol 2,3-dioxygenase: P186_1887.
- 3-Oxo-OPC8-CoA <=> OPC6-CoA. OPC6-CoA + Acetyl-CoA <=> CoA + 3-Oxo-OPC8-CoA (R07891, EC 2.3.1.16). Catalysed by acetyl-CoA acyltransferase: P186_0831.
- 3-Oxo-OPC6-CoA <=> OPC4-CoA. OPC4-CoA + Acetyl-CoA <=> CoA + 3-Oxo-OPC6-CoA (R07895, EC 2.3.1.16). Catalysed by acetyl-CoA acyltransferase: P186_0831.
- 3-Oxo-OPC4-CoA <=> (+)-7-Isojasmonic acid CoA. (+)-7-Isojasmonic acid CoA + Acetyl-CoA <=> CoA + 3-Oxo-OPC4-CoA (R07899, EC 2.3.1.16). Catalysed by acetyl-CoA acyltransferase: P186_0831.
- Dolichyl phosphate <=> N-Acetyl-D-glucosaminyldiphosphodolichol. UDP-N-acetyl-alpha-D-glucosamine + Dolichyl phosphate <=> UMP + N-Acetyl-D-glucosaminyldiphosphodolichol (R05969, EC 2.7.8.15). Catalysed by UDP-N-acetylglucosamine--dolichyl-phosphate N-acetylglucosaminephosphotransferase: P186_0644.
- Pyruvate <=> Phosphoenolpyruvate. ATP + Pyruvate + Orthophosphate <=> AMP + Phosphoenolpyruvate + Diphosphate (R00206, EC 2.7.9.1). Catalysed by pyruvate, orthophosphate dikinase: P186_1249.
- 2-Oxoglutarate <=> L-Glutamate. L-Glutamate + NADP+ + H2O <=> 2-Oxoglutarate + Ammonia + NADPH + H+ (R00248, EC 1.4.1.13). Catalysed by glutamate synthase (NADPH) small chain: P186_1533.
- D-Fructose 1,6-bisphosphate <=> D-Fructose 6-phosphate. D-Fructose 1,6-bisphosphate + H2O <=> D-Fructose 6-phosphate + Orthophosphate (R00762, EC 3.1.3.11). Catalysed by fructose 1,6-bisphosphate aldolase/phosphatase: P186_2393.
- 6-(Hydroxymethyl)-7,8-dihydropterin <=> 6-Hydroxymethyl-7,8-dihydropterin diphosphate. ATP + 6-(Hydroxymethyl)-7,8-dihydropterin <=> AMP + 6-Hydroxymethyl-7,8-dihydropterin diphosphate (R03503, EC 2.7.6.3). Catalysed by 2-amino-4-hydroxy-6-hydroxymethyldihydropteridine diphosphokinase: P186_0581.
- 6-(Hydroxymethyl)-7,8-dihydropterin <=> Dihydropteroate. 6-(Hydroxymethyl)-7,8-dihydropterin + 4-Aminobenzoate <=> Dihydropteroate + H2O (R03066, EC 2.5.1.15). Catalysed by dihydropteroate synthase: P186_1587.
- 6-Hydroxymethyl-7,8-dihydropterin diphosphate <=> Dihydropteroate. 6-Hydroxymethyl-7,8-dihydropterin diphosphate + 4-Aminobenzoate <=> Diphosphate + Dihydropteroate (R03067, EC 2.5.1.15). Catalysed by dihydropteroate synthase: P186_1587.
- 5'-Methylthioadenosine <=> S-Methyl-5-thio-D-ribose 1-phosphate. 5'-Methylthioadenosine + Orthophosphate <=> Adenine + S-Methyl-5-thio-D-ribose 1-phosphate (R01402, EC 2.4.2.28). Catalysed by 5'-methylthioadenosine phosphorylase: P186_1279.
- S-Methyl-5-thio-D-ribose 1-phosphate <=> S-Methyl-5-thio-D-ribulose 1-phosphate (R04420, EC 5.3.1.23). Catalysed by methylthioribose-1-phosphate isomerase: P186_2236.
- Cobyrinate <=> Cob(II)yrinate a,c diamide. Cobyrinate + 2 L-Glutamine + 2 ATP + 2 H2O <=> Cob(II)yrinate a,c diamide + 2 L-Glutamate + 2 ADP + 2 Orthophosphate (R05815, EC 6.3.5.11). Catalysed by cobyrinic acid a,c-diamide synthase: P186_1808.
- L-2-Aminoadipate <=> 2-Oxoadipate. L-2-Aminoadipate + 2-Oxoglutarate <=> 2-Oxoadipate + L-Glutamate (R01939, EC 2.6.1.39). Catalysed by 2-aminoadipate transaminase: P186_0568, P186_2399.
- Hydrogenobyrinate <=> Hydrogenobyrinate a,c diamide. Hydrogenobyrinate + 2 L-Glutamine + 2 ATP + 2 H2O <=> Hydrogenobyrinate a,c diamide + 2 Orthophosphate + 2 L-Glutamate + 2 ADP (R05224, EC 6.3.5.9). Catalysed by cobyrinic acid a,c-diamide synthase: P186_1808.
- alpha-D-Glucose 6-phosphate <=> beta-D-Glucose 6-phosphate (R02739, EC 5.3.1.9). Catalysed by glucose/mannose-6-phosphate isomerase: P186_2875.
- L-Glutamate <=> L-Glutamyl-tRNA(Glu). tRNA(Glu) + L-Glutamate + ATP <=> L-Glutamyl-tRNA(Glu) + Diphosphate + AMP (R05578, EC 6.1.1.17). Catalysed by glutamyl-tRNA synthetase: P186_1561.
- 2-Phosphoglycolate <=> Glycolate. 2-Phosphoglycolate + H2O <=> Glycolate + Orthophosphate (R01334, EC 3.1.3.18). Catalysed by phosphoglycolate phosphatase: P186_0649.
- Glycolate + Oxygen <=> Glyoxylate + Hydrogen peroxide (R00475, EC 1.1.3.15). Catalysed by glycolate dehydrogenase FAD-linked subunit: P186_0265, P186_2631; glycolate dehydrogenase FAD-binding subunit: P186_2630; glycolate dehydrogenase iron-sulfur subunit: P186_2629.
- Glyoxylate + L-Glutamate <=> 2-Oxoglutarate + Glycine. Glycine + 2-Oxoglutarate <=> Glyoxylate + L-Glutamate (R00372, EC 2.6.1.-). Catalysed by 2-aminoadipate transaminase: P186_0568, P186_2399.
- Glyoxylate <=> Glycine. L-Alanine + Glyoxylate <=> Pyruvate + Glycine (R00369, EC 2.6.1.-). Catalysed by 2-aminoadipate transaminase: P186_0568, P186_2399.
- Glycine <=> Ammonia. Glycine + Tetrahydrofolate + NAD+ <=> 5,10-Methylenetetrahydrofolate + Ammonia + CO2 + NADH + H+ (R01221, EC 1.4.1.27). Catalysed by dihydrolipoyl dehydrogenase: P186_1854.
- 3-Ketoglutaryl-[acp] methyl ester <=> 3-Hydroxyglutaryl-[acp] methyl ester. 3-Ketoglutaryl-[acp] methyl ester + NADPH + H+ <=> 3-Hydroxyglutaryl-[acp] methyl ester + NADP+ (R10116, EC 1.1.1.100). Catalysed by 3-oxoacyl-[acyl-carrier protein] reductase: P186_0363, P186_1698, P186_2274.
- 3-Ketopimeloyl-[acp] methyl ester <=> 3-Hydroxypimeloyl-[acp] methyl ester. 3-Ketopimeloyl-[acp] methyl ester + NADPH + H+ <=> 3-Hydroxypimeloyl-[acp] methyl ester + NADP+ (R10120, EC 1.1.1.100). Catalysed by 3-oxoacyl-[acyl-carrier protein] reductase: P186_0363, P186_1698, P186_2274.
- Uridine <=> alpha-D-Ribose 1-phosphate. Uridine + Orthophosphate <=> Uracil + alpha-D-Ribose 1-phosphate (R01876, EC 2.4.2.3). Catalysed by uridine phosphorylase: P186_1442.
- alpha-D-Ribose 1-phosphate <=> D-Ribose 1,5-bisphosphate. alpha-D-Ribose 1-phosphate + ATP <=> D-Ribose 1,5-bisphosphate + ADP (R13089, EC 2.7.1.239). Catalysed by alpha-D-ribose-1-phosphate 5-kinase (ATP): P186_2311.
- D-Ribulose 1-phosphate <=> Glycerone phosphate. D-Ribulose 1-phosphate <=> Glycerone phosphate + Glycolaldehyde (R12696, EC 4.1.2.17). Catalysed by L-fuculose-phosphate aldolase: P186_0397.
- Adenylyl-[sulfur-carrier protein] <=> Thiocarboxy-[sulfur-carrier protein]. [Enzyme]-S-sulfanylcysteine + Adenylyl-[sulfur-carrier protein] + Reduced acceptor <=> AMP + Thiocarboxy-[sulfur-carrier protein] + [Enzyme]-cysteine + Acceptor (R07461, EC 2.8.1.4). Catalysed by tRNA uracil 4-sulfurtransferase: P186_0600.
- Demethylmenaquinol <=> Menaquinol. Demethylmenaquinol + S-Adenosyl-L-methionine <=> Menaquinol + S-Adenosyl-L-homocysteine (R09736, EC 2.1.1.163). Catalysed by demethylmenaquinone methyltransferase / 2-methoxy-6-polyprenyl-1,4-benzoquinol methylase: P186_0589.
- 4-Hydroxybenzoate + all-trans-Polyprenyl diphosphate <=> 4-Hydroxy-3-polyprenylbenzoate. all-trans-Polyprenyl diphosphate + 4-Hydroxybenzoate <=> 4-Hydroxy-3-polyprenylbenzoate + Diphosphate (R05000, EC 2.5.1.39). Catalysed by 4-hydroxybenzoate polyprenyltransferase: P186_0497.
- 4-Hydroxy-3-polyprenylbenzoate <=> 2-Polyprenylphenol. 2-Polyprenylphenol + CO2 <=> 4-Hydroxy-3-polyprenylbenzoate (R04985, EC 4.1.1.98). Catalysed by flavin prenyltransferase: P186_2752.
- 2-Methoxy-6-all-trans-polyprenyl-1,4-benzoquinol <=> 5-Methoxy-2-methyl-3-(all-trans-polyprenyl)benzene-1,4-diol. S-Adenosyl-L-methionine + 2-Methoxy-6-all-trans-polyprenyl-1,4-benzoquinol <=> S-Adenosyl-L-homocysteine + 5-Methoxy-2-methyl-3-(all-trans-polyprenyl)benzene-1,4-diol (R09737, EC 2.1.1.201). Catalysed by demethylmenaquinone methyltransferase / 2-methoxy-6-polyprenyl-1,4-benzoquinol methylase: P186_0589.
- L-Aspartate 4-semialdehyde <=> (2S,4S)-4-Hydroxy-2,3,4,5-tetrahydrodipicolinate. L-Aspartate 4-semialdehyde + Pyruvate <=> (2S,4S)-4-Hydroxy-2,3,4,5-tetrahydrodipicolinate + H2O (R10147, EC 4.3.3.7). Catalysed by 4-hydroxy-tetrahydrodipicolinate synthase: P186_1608.
- N-Succinyl-LL-2,6-diaminoheptanedioate <=> LL-2,6-Diaminoheptanedioate. N-Succinyl-LL-2,6-diaminoheptanedioate + H2O <=> Succinate + LL-2,6-Diaminoheptanedioate (R02734, EC 3.5.1.18). Catalysed by succinyl-diaminopimelate desuccinylase: P186_0586.
- 3-Oxoadipyl-CoA <=> Succinyl-CoA. Succinyl-CoA + Acetyl-CoA <=> CoA + 3-Oxoadipyl-CoA (R00829, EC 2.3.1.16). Catalysed by acetyl-CoA acyltransferase: P186_0831.
- Nicotinate D-ribonucleotide <=> Deamino-NAD+. ATP + Nicotinate D-ribonucleotide <=> Diphosphate + Deamino-NAD+ (R03005, EC 2.7.7.1). Catalysed by nicotinamide-nucleotide adenylyltransferase: P186_0532, P186_2728.
- Deamino-NAD+ <=> NAD+. ATP + Deamino-NAD+ + Ammonia <=> AMP + Diphosphate + NAD+ (R00189, EC 6.3.1.5). Catalysed by NAD+ synthase: P186_2588.
- L-Leucine <=> 4-Methyl-2-oxopentanoate. L-Leucine + 2-Oxoglutarate <=> 4-Methyl-2-oxopentanoate + L-Glutamate (R01090, EC 2.6.1.42). Catalysed by branched-chain amino acid aminotransferase: P186_1313.
- Oxaloacetate <=> L-Aspartate. L-Aspartate + 2-Oxoglutarate <=> Oxaloacetate + L-Glutamate (R00355, EC 2.6.1.1). Catalysed by aspartate aminotransferase: P186_0208, P186_0478.
- Indoleglycerol phosphate <=> Indole. Indoleglycerol phosphate <=> Indole + D-Glyceraldehyde 3-phosphate (R02340, EC 4.2.1.20). Catalysed by tryptophan synthase alpha chain: P186_1158; tryptophan synthase beta chain: P186_1040, P186_1154.
- Nitric oxide <=> Nitrous oxide. 2 Nitric oxide + 2 Ferrocytochrome c + 2 H+ <=> Nitrous oxide + 2 Ferricytochrome c + H2O (R00294, EC 1.7.2.5). Catalysed by nitric oxide reductase subunit B: P186_0748.
- Nitrous oxide <=> Nitrogen. Nitrogen + 2 Ferricytochrome c + H2O <=> Nitrous oxide + 2 Ferrocytochrome c + 2 H+ (R02804, EC 1.7.2.4). Catalysed by nitrous-oxide reductase: P186_0746.
- Acetate <=> Acetyl-CoA. ATP + Acetate + CoA <=> AMP + Diphosphate + Acetyl-CoA (R00235, EC 6.2.1.1). Catalysed by acetyl-CoA synthetase: P186_1135, P186_1662.
- IMP <=> Inosine. IMP + H2O <=> Inosine + Orthophosphate (R01126, EC 3.1.3.5). Catalysed by 5'/3'-nucleotidase: P186_0669, P186_1612.
- AMP <=> Adenosine. AMP + H2O <=> Adenosine + Orthophosphate (R00183, EC 3.1.3.5). Catalysed by 5'/3'-nucleotidase: P186_0669, P186_1612.
- 2-trans,6-trans-Farnesal <=> Farnesoic acid. 2-trans,6-trans-Farnesal + NAD+ + H2O <=> Farnesoic acid + NADH + H+ (R08146, EC 1.2.1.3). Catalysed by aldehyde dehydrogenase (NAD+): P186_1147.
- L-Histidine <=> Urocanate. L-Histidine <=> Urocanate + Ammonia (R01168, EC 4.3.1.3). Catalysed by histidine ammonia-lyase: P186_1188.
- Urocanate <=> 4-Imidazolone-5-propanoate. 4-Imidazolone-5-propanoate <=> Urocanate + H2O (R02914, EC 4.2.1.49). Catalysed by urocanate hydratase: P186_1185.
- (S)-Malate <=> Glyoxylate. (S)-Malate + CoA <=> Acetyl-CoA + H2O + Glyoxylate (R00472, EC 2.3.3.9). Catalysed by malate synthase: P186_2632.
- ADP-glucose <=> Amylose. ADP-glucose + Amylose <=> ADP + Amylose (R02421, EC 2.4.1.21). Catalysed by starch synthase: P186_0605.
- L-Threonine <=> 2-Oxobutanoate. L-Threonine <=> 2-Oxobutanoate + Ammonia (R00996, EC 4.3.1.19). Catalysed by threonine dehydratase: P186_0569.
- D-Fructose 6-phosphate <=> D-Glucosamine 6-phosphate. L-Glutamine + D-Fructose 6-phosphate <=> L-Glutamate + D-Glucosamine 6-phosphate (R00768, EC 2.6.1.16). Catalysed by glutamine---fructose-6-phosphate transaminase (isomerizing): P186_1490.
- Ammonia <=> L-Glutamine. ATP + L-Glutamate + Ammonia <=> ADP + Orthophosphate + L-Glutamine (R00253, EC 6.3.1.2). Catalysed by glutamine synthetase: P186_1728.
- (2R)-3-Sulfolactate <=> 3-Sulfopyruvate. (2R)-3-Sulfolactate + NAD+ <=> 3-Sulfopyruvate + NADH + H+ (R07136, EC 1.1.1.37). Catalysed by malate dehydrogenase: P186_0500.
- L-Tyrosine <=> 3-(4-Hydroxyphenyl)pyruvate. L-Tyrosine + 2-Oxoglutarate <=> 3-(4-Hydroxyphenyl)pyruvate + L-Glutamate (R00734, EC 2.6.1.1, 2.6.1.9). Catalysed by aspartate aminotransferase: P186_0208, P186_0478; histidinol-phosphate aminotransferase: P186_2381, P186_2410.
- L-Aspartate <=> Iminoaspartate. L-Aspartate + NAD+ <=> Iminoaspartate + NADH + H+ (R07410, EC 1.4.1.21). Catalysed by aspartate dehydrogenase: P186_0988.
- L-Aspartate <=> Iminoaspartate. L-Aspartate + NADP+ <=> Iminoaspartate + NADPH + H+ (R07407, EC 1.4.1.21). Catalysed by aspartate dehydrogenase: P186_0988.
- L-Aspartate <=> beta-Alanine. L-Aspartate <=> beta-Alanine + CO2 (R00489, EC 4.1.1.11). Catalysed by aspartate 1-decarboxylase: P186_2729.
- 3-Oxopropanoate <=> Acetyl-CoA. 3-Oxopropanoate + CoA + NAD+ <=> Acetyl-CoA + CO2 + NADH + H+ (R00705, EC 1.2.1.18, 1.2.1.27). Catalysed by malonate-semialdehyde dehydrogenase (acetylating) / methylmalonate-semialdehyde dehydrogenase: P186_1901.
- 3-Oxopropanoate <=> Acetyl-CoA. 3-Oxopropanoate + CoA + NADP+ <=> Acetyl-CoA + CO2 + NADPH + H+ (R00706, EC 1.2.1.18). Catalysed by malonate-semialdehyde dehydrogenase (acetylating) / methylmalonate-semialdehyde dehydrogenase: P186_1901.
- Nitrate <=> Nitrite. Nitrite + Acceptor + H2O <=> Nitrate + Reduced acceptor (R00798, EC 1.7.99.-). Catalysed by nitrate reductase / nitrite oxidoreductase, alpha subunit: P186_0777; nitrate reductase / nitrite oxidoreductase, beta subunit: P186_0778.
- L-Serine <=> Pyruvate. L-Serine <=> Pyruvate + Ammonia (R00220, EC 4.3.1.19). Catalysed by threonine dehydratase: P186_0569.
- 3-Aminopropanal <=> beta-Alanine. 3-Aminopropanal + NAD+ + H2O <=> beta-Alanine + NADH + H+ (R00904, EC 1.2.1.3). Catalysed by aldehyde dehydrogenase (NAD+): P186_1147.
- 1D-myo-Inositol 3-phosphate <=> myo-Inositol. 1D-myo-Inositol 3-phosphate + H2O <=> myo-Inositol + Orthophosphate (R01187, EC 3.1.3.25). Catalysed by myo-inositol-1(or 4)-monophosphatase: P186_1466, P186_1896.
- N4-Acetylaminobutanal <=> 4-Acetamidobutanoate. N4-Acetylaminobutanal + NAD+ + H2O <=> 4-Acetamidobutanoate + NADH + H+ (R05050, EC 1.2.1.3). Catalysed by aldehyde dehydrogenase (NAD+): P186_1147.
- (S)-1-Pyrroline-5-carboxylate <=> L-Proline. L-Proline + NADP+ <=> (S)-1-Pyrroline-5-carboxylate + NADPH + H+ (R01251, EC 1.5.1.2). Catalysed by pyrroline-5-carboxylate reductase: P186_0178.
- Dihydrolipoylprotein <=> Lipoylprotein. Dihydrolipoylprotein + NAD+ <=> Lipoylprotein + NADH + H+ (R03815, EC 1.8.1.4). Catalysed by dihydrolipoyl dehydrogenase: P186_1854.
- UDP-alpha-D-galactose <=> UDP-glucose. UDP-glucose <=> UDP-alpha-D-galactose (R00291, EC 5.1.3.2). Catalysed by UDP-glucose 4-epimerase: P186_0182, P186_2018, P186_2051.
- 2,5-Dioxopentanoate <=> 2-Oxoglutarate. 2,5-Dioxopentanoate + NADP+ + H2O <=> 2-Oxoglutarate + NADPH + H+ (R00264, EC 1.2.1.3). Catalysed by aldehyde dehydrogenase (NAD+): P186_1147.
- (S)-1-Pyrroline-5-carboxylate <=> L-Proline. L-Proline + NAD+ <=> (S)-1-Pyrroline-5-carboxylate + NADH + H+ (R01248, EC 1.5.1.2). Catalysed by pyrroline-5-carboxylate reductase: P186_0178.
- GMP <=> Guanosine. GMP + H2O <=> Guanosine + Orthophosphate (R01227, EC 3.1.3.5). Catalysed by 5'/3'-nucleotidase: P186_0669, P186_1612.
- Prephenate <=> Phenylpyruvate. Prephenate <=> Phenylpyruvate + H2O + CO2 (R01373, EC 4.2.1.51). Catalysed by prephenate dehydratase: P186_2348.
- Phenylpyruvate <=> L-Phenylalanine. L-Phenylalanine + 2-Oxoglutarate <=> Phenylpyruvate + L-Glutamate (R00694, EC 2.6.1.1, 2.6.1.9). Catalysed by aspartate aminotransferase: P186_0208, P186_0478; histidinol-phosphate aminotransferase: P186_2381, P186_2410.
- Prephenate <=> 3-(4-Hydroxyphenyl)pyruvate. Prephenate + NAD+ <=> 3-(4-Hydroxyphenyl)pyruvate + CO2 + NADH + H+ (R01728, EC 1.3.1.12). Catalysed by prephenate dehydrogenase: P186_0193.
- 4-Aminobutanoate <=> Succinate semialdehyde. 4-Aminobutanoate + 2-Oxoglutarate <=> Succinate semialdehyde + L-Glutamate (R01648, EC 2.6.1.19). Catalysed by 4-aminobutyrate aminotransferase: P186_0115.
- L-Arogenate <=> L-Phenylalanine. L-Arogenate <=> L-Phenylalanine + H2O + CO2 (R00691, EC 4.2.1.51). Catalysed by prephenate dehydratase: P186_2348.
- Nitrate <=> Nitrite. Nitrate + Hydroquinone <=> Nitrite + Quinone + H2O (R09497, EC 1.7.5.1). Catalysed by nitrate reductase / nitrite oxidoreductase, alpha subunit: P186_0777; nitrate reductase / nitrite oxidoreductase, beta subunit: P186_0778.
- Starch <=> D-Glucose 1-phosphate. Starch + Orthophosphate <=> Amylose + D-Glucose 1-phosphate (R02111, EC 2.4.1.1). Catalysed by glycogen phosphorylase: P186_0601; 4-alpha-glucanotransferase: P186_2573.
- Hexadecanoic acid <=> Palmitoyl-CoA. ATP + Hexadecanoic acid + CoA <=> AMP + Palmitoyl-CoA + Diphosphate (R01280, EC 6.2.1.3). Catalysed by long-chain-fatty-acid---CoA ligase: P186_1142, P186_1151, P186_2688.
- Ubiquinone + NADH + H+ => Ubiquinol + NAD+. Ubiquinone + NADH + H+ + 4 H+ <=> Ubiquinol + NAD+ + 4 H+ (R11945, EC 7.1.1.2). Catalysed by NADH-quinone oxidoreductase subunit A: P186_0667, P186_2129; NADH-quinone oxidoreductase subunit B: P186_1594, P186_2128; NADH-quinone oxidoreductase subunit C: P186_1595; NADH-quinone oxidoreductase subunit D: P186_2127, P186_2866; NADH-quinone oxidoreductase subunit H: P186_2865; NADH-quinone oxidoreductase subunit I: P186_2864; NADH-quinone oxidoreductase subunit K: P186_2862; NADH-quinone oxidoreductase subunit L: P186_2860; NADH-quinone oxidoreductase subunit M: P186_2861; NADH-quinone oxidoreductase subunit N: P186_2135.
- D-Ribose 5-phosphate <=> 5-Phospho-alpha-D-ribose 1-diphosphate. ATP + D-Ribose 5-phosphate <=> AMP + 5-Phospho-alpha-D-ribose 1-diphosphate (R01049, EC 2.7.6.1). Catalysed by ribose-phosphate pyrophosphokinase: P186_1552.
- (Glc)3 (GlcNAc)2 (Man)9 (PP-Dol)1 + Protein asparagine <=> Dolichyl diphosphate + (Glc)3 (GlcNAc)2 (Man)9 (Asn)1. Protein asparagine + G00008 <=> Dolichyl diphosphate + G00009 (R05976, EC 2.4.99.18). Catalysed by dolichyl-diphosphooligosaccharide---protein glycosyltransferase: P186_1486.
- ADP + Orthophosphate <=> ATP + H2O. ATP + H2O <=> ADP + Orthophosphate (R00086, EC 3.6.1.15). Catalysed by nucleoside-triphosphatase: P186_1317.
- Plastoquinol + Oxidized plastocyanin => Plastoquinone + Reduced plastocyanin. Plastoquinol + 2 Oxidized plastocyanin + 2 H+ <=> Plastoquinone + 2 Reduced plastocyanin + 4 H+ (R03817, EC 7.1.1.6). Catalysed by cytochrome b6-f complex iron-sulfur subunit: P186_0763.
- D-Ribose 5-phosphate + D-Glyceraldehyde 3-phosphate + L-Glutamine <=> Pyridoxal phosphate. D-Ribose 5-phosphate + D-Glyceraldehyde 3-phosphate + L-Glutamine <=> Pyridoxal phosphate + L-Glutamate + 3 H2O + Orthophosphate (R10089, EC 4.3.3.6). Catalysed by pyridoxal 5'-phosphate synthase pdxS subunit: P186_1720; pyridoxal 5'-phosphate synthase pdxT subunit: P186_1719.
- 2-Oxoadipate <=> Glutaryl-CoA. 2-Oxoadipate + CoA + NAD+ <=> Glutaryl-CoA + CO2 + NADH + H+ (R01933, EC 1.2.1.-). Catalysed by dihydrolipoyl dehydrogenase: P186_1854.
- 3-Oxostearoyl-[acp] <=> (3R)-3-Hydroxyoctadecanoyl-[acyl-carrier protein]. 3-Oxostearoyl-[acp] + NADPH + H+ <=> (3R)-3-Hydroxyoctadecanoyl-[acyl-carrier protein] + NADP+ (R07763, EC 1.1.1.100). Catalysed by 3-oxoacyl-[acyl-carrier protein] reductase: P186_0363, P186_1698, P186_2274.
- Retinol <=> Retinal. Retinol + NAD+ <=> Retinal + NADH + H+ (R02124, EC 1.1.1.1). Catalysed by alcohol dehydrogenase, propanol-preferring: P186_1592.
- 3-Oxopropanoate <=> beta-Alanine. beta-Alanine + 2-Oxoglutarate <=> 3-Oxopropanoate + L-Glutamate (R00908, EC 2.6.1.19). Catalysed by 4-aminobutyrate aminotransferase: P186_0115.
- Propanoyl-CoA <=> 2-Methylacetoacetyl-CoA. Propanoyl-CoA + Acetyl-CoA <=> CoA + 2-Methylacetoacetyl-CoA (R00927, EC 2.3.1.16). Catalysed by acetyl-CoA acyltransferase: P186_0831.
- L-Glutamate <=> L-Glutamine. L-Glutamine + H2O <=> L-Glutamate + Ammonia (R00256, EC 3.5.1.2, 6.3.5.5). Catalysed by carbamoyl-phosphate synthase large subunit: P186_2396; carbamoyl-phosphate synthase small subunit: P186_2395; phosphoribosylformylglycinamidine synthase subunit PurQ / glutaminase: P186_0975.
- 2-Oxoglutarate <=> L-Glutamate. 2 L-Glutamate + NADP+ <=> L-Glutamine + 2-Oxoglutarate + NADPH + H+ (R00114, EC 1.4.1.13). Catalysed by glutamate synthase (NADPH) small chain: P186_1533.
- 2-Oxoglutarate <=> L-Glutamate. L-Glutamate + NAD+ + H2O <=> 2-Oxoglutarate + Ammonia + NADH + H+ (R00243, EC 1.4.1.2). Catalysed by glutamate dehydrogenase: P186_0612.
- (4R)-4-Hydroxy-2-oxoglutarate <=> L-erythro-4-Hydroxyglutamate. L-erythro-4-Hydroxyglutamate + 2-Oxoglutarate <=> (4R)-4-Hydroxy-2-oxoglutarate + L-Glutamate (R05052, EC 2.6.1.1). Catalysed by aspartate aminotransferase: P186_0208, P186_0478.
- Glyoxylate <=> Glycolate. Glycolate + Acceptor <=> Glyoxylate + Reduced acceptor (R00476, EC 1.1.99.14). Catalysed by glycolate dehydrogenase FAD-linked subunit: P186_0265, P186_2631; glycolate dehydrogenase FAD-binding subunit: P186_2630; glycolate dehydrogenase iron-sulfur subunit: P186_2629.
- Ammonia <=> Carbamoyl phosphate. ATP + Ammonia + HCO3- <=> ADP + Carbamoyl phosphate + H2O (R00150, EC 2.7.2.2). Catalysed by carbamate kinase: P186_2850.
- Acetate <=> Acetyl-CoA. ATP + Acetate + CoA <=> ADP + Acetyl-CoA + Orthophosphate (R00229, EC 6.2.1.13). Catalysed by acetate---CoA ligase (ADP-forming) subunit alpha: P186_1623; acetate---CoA ligase (ADP-forming) subunit beta: P186_1420.
- Acetate <=> Acetyl adenylate. ATP + Acetate <=> Diphosphate + Acetyl adenylate (R00316, EC 6.2.1.1). Catalysed by acetyl-CoA synthetase: P186_1135, P186_1662.
- Acetyl adenylate <=> Acetyl-CoA. Acetyl adenylate + CoA <=> AMP + Acetyl-CoA (R00236, EC 6.2.1.1). Catalysed by acetyl-CoA synthetase: P186_1135, P186_1662.
- Acetaldehyde <=> Acetate. Acetaldehyde + NAD+ + H2O <=> Acetate + NADH + H+ (R00710, EC 1.2.1.3). Catalysed by aldehyde dehydrogenase (NAD+): P186_1147.
- (S)-Lactate <=> Lactoyl-CoA. Lactoyl-CoA + Propanoate <=> (S)-Lactate + Propanoyl-CoA (R01449, EC 2.8.3.1). Catalysed by propionate CoA-transferase: P186_1700.
- Acetyl phosphate <=> Acetate. Acetyl phosphate + H2O <=> Acetate + Orthophosphate (R00317, EC 3.6.1.7). Catalysed by acylphosphatase: P186_2346, P186_2598.
- Pyruvate <=> Acetyl-CoA. Pyruvate + CoA + NAD+ <=> Acetyl-CoA + CO2 + NADH + H+ (R00209, EC 1.2.1.104). Catalysed by pyruvate dehydrogenase E1 component subunit alpha: P186_1851; pyruvate dehydrogenase E1 component subunit beta: P186_1852; dihydrolipoyl dehydrogenase: P186_1854; pyruvate dehydrogenase E2 component (dihydrolipoyllysine-residue acetyltransferase): P186_1853.
- L-Cysteate <=> 3-Sulfopyruvate. L-Cysteate + 2-Oxoglutarate <=> 3-Sulfopyruvate + L-Glutamate (R02433, EC 2.6.1.1). Catalysed by aspartate aminotransferase: P186_0208, P186_0478.
- Pyruvate <=> Mercaptopyruvate. Mercaptopyruvate + Thioredoxin <=> Hydrogen sulfide + Pyruvate + Thioredoxin disulfide (R03105, EC 2.8.1.2). Catalysed by thiosulfate/3-mercaptopyruvate sulfurtransferase: P186_1875.
- 3-Sulfinylpyruvate <=> 3-Sulfino-L-alanine. 3-Sulfino-L-alanine + 2-Oxoglutarate <=> 3-Sulfinylpyruvate + L-Glutamate (R02619, EC 2.6.1.1). Catalysed by aspartate aminotransferase: P186_0208, P186_0478.
- Mercaptopyruvate <=> L-Cysteine. L-Cysteine + 2-Oxoglutarate <=> Mercaptopyruvate + Glutamate (R00896, EC 2.6.1.1). Catalysed by aspartate aminotransferase: P186_0208, P186_0478.
- Phosphoenolpyruvate <=> Pyruvate. Nucleoside triphosphate + Pyruvate <=> NDP + Phosphoenolpyruvate (R02320, EC 2.7.1.40). Catalysed by pyruvate kinase: P186_2290.
- Glyoxylate <=> Glycolate. Glycolate + NAD+ <=> Glyoxylate + NADH + H+ (R00717, EC 1.1.1.26). Catalysed by glyoxylate reductase: P186_2449.
- 2-Oxoglutarate <=> Succinyl-CoA. 2-Oxoglutarate + CoA + NAD+ <=> Succinyl-CoA + CO2 + NADH + H+ (R08549, EC 1.2.1.105). Catalysed by dihydrolipoyl dehydrogenase: P186_1854.
- D-Glutamate <=> D-Glutamine. D-Glutamine + H2O <=> D-Glutamate + Ammonia (R01579, EC 3.5.1.2). Catalysed by phosphoribosylformylglycinamidine synthase subunit PurQ / glutaminase: P186_0975.
- 2-Hydroxy-6-oxoocta-2,4,7-trienoate <=> 3-Vinylcatechol. 3-Vinylcatechol + Oxygen <=> 2-Hydroxy-6-oxoocta-2,4,7-trienoate (R05404, EC 1.13.11.2). Catalysed by catechol 2,3-dioxygenase: P186_1887.
- (S)-3-Hydroxyisobutyrate <=> (S)-Methylmalonate semialdehyde. (S)-3-Hydroxyisobutyrate + NAD+ <=> (S)-Methylmalonate semialdehyde + NADH + H+ (R05066, EC 1.1.1.31). Catalysed by 3-hydroxyisobutyrate dehydrogenase: P186_1555.
- (S)-Methylmalonate semialdehyde <=> Propanoyl-CoA. (S)-Methylmalonate semialdehyde + CoA + NAD+ <=> Propanoyl-CoA + CO2 + NADH + H+ (R00935, EC 1.2.1.27). Catalysed by malonate-semialdehyde dehydrogenase (acetylating) / methylmalonate-semialdehyde dehydrogenase: P186_1901.
- (S)-Methylmalonate semialdehyde <=> Methylmalonate. (S)-Methylmalonate semialdehyde + NAD+ + H2O <=> Methylmalonate + NADH + H+ (R03869, EC 1.2.1.3). Catalysed by aldehyde dehydrogenase (NAD+): P186_1147.
- Mandelonitrile <=> Prunasin. Prunasin + H2O <=> Mandelonitrile + D-Glucose (R02558, EC 3.2.1.21). Catalysed by beta-glucosidase: P186_0066.
- Prunasin <=> Amygdalin. Prunasin + D-Glucose <=> Amygdalin + H2O (R02985, EC 3.2.1.21). Catalysed by beta-glucosidase: P186_0066.
- Quercetin <=> Isoquercitrin. Isoquercitrin + H2O <=> Quercetin + beta-D-Glucose (R13065, EC 3.2.1.21). Catalysed by beta-glucosidase: P186_0066.

The pathway described above: Metabolic pathways - Pyrobaculum ferrireducens
KEGG pathway pyr01100
